One subsystem of 2751.0 (lanl/friendlyNets), a genome-scale metabolic model of Carnobacterium maltaromaticum: 9 reactions and 7 genes.
The model file names no subsystems; reactions are grouped by the subsystem or pathway that their identifiers have in BiGG, VMH, KEGG or MetaCyc, so a group may be only a fragment of its pathway.

1. 5-methyltetrahydrofolate:NADP+ oxidoreductase, EC 1.5.1.20
   NADP + 5-Methyltetrahydrofolate <-> NADPH + 5-10-Methylenetetrahydrofolate + H+  (cytosol)
   Genes: WP_157455059.1

2. 5,10-methylenetetrahydrofolate:NADP+ oxidoreductase, EC 1.5.1.5
   NADP + 5-10-Methylenetetrahydrofolate <-> 5-10-Methenyltetrahydrofolate + NADPH  (cytosol)
   Genes: WP_197093029.1

3. 5,10-Methenyltetrahydrofolate 5-hydrolase(decyclizing), EC 3.5.4.9
   H2O + 5-10-Methenyltetrahydrofolate <-> H+ + 10-Formyltetrahydrofolate  (cytosol)
   Genes: WP_197093029.1

4. rxn03005, EC 2.1.2.2
   N-Formyl-GAR + 2 H+ + Tetrahydrofolate <-> GAR + H2O + 5-10-Methenyltetrahydrofolate  (cytosol)
   Genes: WP_157455759.1

5. S-Aminomethyldihydrolipoylprotein:(6S)-tetrahydrofolate aminomethyltransferase (ammonia-forming), EC 2.1.2.10
   H2O + 5-10-Methenyltetrahydrofolate <-> H+ + 5-Formyltetrahydrofolate  (cytosol)
   Genes: WP_181409045.1

6. 5-Formyltetrahydrofolate cyclo-ligase (ADP-forming), EC 6.3.3.2
   5-Formyltetrahydrofolate + ATP -> ADP + Phosphate + 5-10-Methenyltetrahydrofolate  (cytosol)
   Genes: WP_157455494.1

7. Formate:tetrahydrofolate ligase (ADP-forming), EC 6.3.4.3
   ATP + Formate + Tetrahydrofolate -> ADP + Phosphate + 10-Formyltetrahydrofolate  (cytosol)
   Genes: WP_157455283.1

8. 5,6,7,8-Tetrahydrofolate:NADP+ oxidoreductase, EC 1.5.1.3
   NADP + Tetrahydrofolate <-> NADPH + H+ + Dihydrofolate  (cytosol)
   Genes: WP_015076292.1

9. Dihydrofolate:NADP+ oxidoreductase, EC 1.5.1.3
   Dihydrofolate + NADP <-> Folate + NADPH + H+  (cytosol)
   Genes: WP_015076292.1

Genes: WP_157455059.1, WP_197093029.1, WP_157455494.1, WP_157455283.1, WP_157455759.1, WP_181409045.1, WP_015076292.1

Subsystem: One carbon pool by folate